Atrazine degradation in Ligilactobacillus murinus
Subsystem of Lactobacillus murinus strain UBA3408 (Tjmoutinho/Lactobacillus), a genome-scale metabolic model of Ligilactobacillus murinus. It holds 4 reactions and 3 genes.
The model file names no subsystems; reactions are grouped by the subsystem or pathway that their identifiers have in BiGG, VMH, KEGG or MetaCyc, so a group may be only a fragment of its pathway.

1. rxn04779 (rxn04779_c), EC 3.5.4.-
   H2O + H+ + Cyromazine <=> NH3 + N-Cyclopropylammeline  (cytosol)
   Genes: 1622_._18_._peg_._1672

2. rxn04780 (rxn04780_c), EC 3.5.4.-
   H2O + H+ + N-Cyclopropylammeline <=> NH3 + N-Cyclopropylammelide  (cytosol)
   Genes: 1622_._18_._peg_._1672

3. rxn04781 (rxn04781_c), EC 3.5.4.-
   H2O + H+ + N-Cyclopropylammelide <=> Cyanuric acid + Cyclopropylamine  (cytosol)
   Genes: 1622_._18_._peg_._1672

4. biuret amidohydrolase (rxn03849_c), EC 3.5.1.84
   H2O + Biuret <=> NH3 + Allophanate  (cytosol)
   Genes: 1622_._18_._peg_._1505 or 1622_._18_._peg_._1644

Genes: 1622_._18_._peg_._1672, 1622_._18_._peg_._1505, 1622_._18_._peg_._1644